One subsystem of filtered-Reactions.tbl (DriesClose/Validation-PaRMMoSaHN), a genome-scale metabolic model of an organism or community that the file does not name: 8 reactions and 7 genes.

1. Acetoin:NAD+ oxidoreductase, EC 1.1.1.304
   NAD + ACTN <-> H+ + NADH + DTYL  (cytosol)
   Genes: MAHDIM_05655

2. pyruvate:pyruvate acetaldehydetransferase (decarboxylating), EC 2.2.1.6, 4.1.3.18
   H+ + 2 Pyruvate -> CO2 + ALCTT  (cytosol)
   Genes: (MAHDIM_06735 or MAHDIM_06895 or MAHDIM_11745) and MAHDIM_06900

3. 2-Acetolactate pyruvate-lyase (carboxylating), EC 2.2.1.6, 4.1.3.18
   ALCTT + TPP <-> Pyruvate + 2-Hydroxyethyl-ThPP  (cytosol)
   Genes: (MAHDIM_06735 or MAHDIM_06895 or MAHDIM_11745) and MAHDIM_06900

4. pyruvate:thiamin diphosphate acetaldehydetransferase (decarboxylating), EC 2.2.1.6, 4.1.3.18
   H+ + Pyruvate + TPP -> CO2 + 2-Hydroxyethyl-ThPP  (cytosol)
   Genes: MAHDIM_00660 and (MAHDIM_00665 or MAHDIM_06900) and (MAHDIM_06735 or MAHDIM_06895 or MAHDIM_11745)

5. (S)-2-Aceto-2-hydroxybutanoate pyruvate-lyase (carboxylating), EC 2.2.1.6, 4.1.3.18
   2-Hydroxyethyl-ThPP + 2-Oxobutyrate <-> TPP + 2-Aceto-2-hydroxybutanoate  (cytosol)
   Genes: (MAHDIM_06735 or MAHDIM_06895 or MAHDIM_11745) and MAHDIM_06900

6. (S)-2-Acetolactate pyruvate-lyase (carboxylating), EC 2.2.1.6, 4.1.3.18
   TPP + (2S)-2-hydroxy-2-methyl-3-oxobutanoate <-> Pyruvate + 2-Hydroxyethyl-ThPP  (cytosol)
   Genes: (MAHDIM_06735 or MAHDIM_06895 or MAHDIM_11745) and MAHDIM_06900

7. pyruvate:2-oxobutanoate acetaldehydetransferase (decarboxylating), EC 2.2.1.6, 4.1.3.18
   H+ + Pyruvate + 2-Oxobutyrate -> CO2 + 2-Aceto-2-hydroxybutanoate  (cytosol)
   Genes: (MAHDIM_06735 or MAHDIM_06895 or MAHDIM_11745) and MAHDIM_06900

8. pyruvate:pyruvate acetaldehydetransferase (decarboxylating), EC 2.2.1.6, 4.1.3.18
   H+ + 2 Pyruvate -> CO2 + (2S)-2-hydroxy-2-methyl-3-oxobutanoate  (cytosol)
   Genes: (MAHDIM_06735 or MAHDIM_06895 or MAHDIM_11745) and MAHDIM_06900

Subsystem: pyruvate fermentation to (S)-acetoin